Pathway: Chloroalkane and chloroalkene degradation - Exiguobacterium sp. AT1b
KEGG pathway eat00625
Organism: Exiguobacterium sp. AT1b (Prokaryotes > Bacteria > Bacilli > Exiguobacterium)
Projected from a reference pathway through KEGG orthologs, so not all of it need apply to this organism.
Class: Metabolism > Xenobiotics biodegradation and metabolism

[Reactions]
Chloroacetaldehyde => Chloroacetic acid. Chloroacetaldehyde + NAD+ + H2O <=> Chloroacetic acid + NADH + H+ (R05286, EC 1.2.1.3). Catalysed by aldehyde dehydrogenase (NAD+): EAT1b_2338, EAT1b_1538.
Chloroacetic acid => Glycolate. Chloroacetic acid + H2O <=> Glycolate + Hydrochloric acid (R05287, EC 3.8.1.2). Catalysed by 2-haloacid dehalogenase: EAT1b_1237, EAT1b_1536.
trans-3-Chloro-2-propene-1-ol => trans-3-Chloroallyl aldehyde. trans-3-Chloro-2-propene-1-ol + NAD+ <=> trans-3-Chloroallyl aldehyde + NADH + H+ (R05233, EC 1.1.1.1). Catalysed by acetaldehyde dehydrogenase / alcohol dehydrogenase: EAT1b_0155; alcohol dehydrogenase, propanol-preferring: EAT1b_1799.
trans-3-Chloroallyl aldehyde => trans-3-Chloroacrylic acid. trans-3-Chloroallyl aldehyde + H2O <=> trans-3-Chloroacrylic acid + 2 H+ (R05237, EC 1.2.1.3). Catalysed by aldehyde dehydrogenase (NAD+): EAT1b_2338, EAT1b_1538.
cis-3-Chloro-2-propene-1-ol => cis-3-Chloroallyl aldehyde. cis-3-Chloro-2-propene-1-ol + NAD+ <=> cis-3-Chloroallyl aldehyde + NADH + H+ (R05234, EC 1.1.1.1). Catalysed by acetaldehyde dehydrogenase / alcohol dehydrogenase: EAT1b_0155; alcohol dehydrogenase, propanol-preferring: EAT1b_1799.
cis-3-Chloroallyl aldehyde => cis-3-Chloroacrylic acid. cis-3-Chloroallyl aldehyde + H2O <=> cis-3-Chloroacrylic acid + 2 H+ (R05238, EC 1.2.1.3). Catalysed by aldehyde dehydrogenase (NAD+): EAT1b_2338, EAT1b_1538.
